N-Glycan biosynthesis in an organism or community that the file does not name
Subsystem of rBioNetDB (TheMEMOLab/SalmonMicrobialGenomeAtlas_SMGA), a genome-scale metabolic model of an organism or community that the file does not name. It holds 30 reactions.
The model file names no subsystems; reactions are grouped by the subsystem or pathway that their identifiers have in BiGG, VMH, KEGG or MetaCyc, so a group may be only a fragment of its pathway.

1. Trans,trans,cis-geranylgeranyl diphosphate synthase (FT), EC 2.5.1.-
   Isopentenyl diphosphate + Farnesyl diphosphate → Diphosphate + Trans,trans,cis-Geranylgeranyl diphosphate  (cytosol)

2. Geranylgeranyltransferase (liver) (GGT_L)
   17.6 Isopentenyl diphosphate + Trans,trans,cis-Geranylgeranyl diphosphate → 17.6 Diphosphate + 0.1 Dehydrodolichol diphosphate, human liver homolog  (cytosol)

3. Dehydrodolichol diphosphate phosphatase (liver) (DEDOLP1_L)
   H2O + 0.1 Dehydrodolichol diphosphate, human liver homolog → H+ + Phosphate + 0.1 Dehydrodolichol phosphate, human liver homolog  (cytosol)

4. Dehydrodolichol phosphate phosphatase (liver) (DEDOLP2_L)
   H2O + 0.1 Dehydrodolichol phosphate, human liver homolog → Phosphate + 0.1 Dehydrodolichol, human liver homolog  (cytosol)

5. Dehydrodolichol reductase (liver) (DEDOLR_L)
   NADPH + H+ + 0.1 Dehydrodolichol, human liver homolog → NADP+ + 0.1 Dolichol, human liver homolog  (cytosol)

6. Dolichol kinase, human (liver) (DOLK_L)
   CTP C9H12N3O14P3 + 0.1 Dolichol, human liver homolog → H+ + CDP C9H12N3O11P2 + 0.1 Dolichol phosphate, human liver homolog  (cytosol)

7. Dolichyl-phosphate-mannose-glycolipid alpha-mannosyltransferase (liver) (DOLPMT3_Ler)
   GDP-D-mannose + 0.1 Dolichol phosphate, human liver homolog → GDP C10H12N5O11P2 + 0.1 Dolichyl phosphate D-mannose, human liver homolog  (cytosol)

8. UDP-GlcNAc:dolichol-phosphate GlcNAc phosphotransferase (liver) (GLCNACPT_L)
   UDP-N-acetyl-D-glucosamine + 0.1 Dolichol phosphate, human liver homolog → UMP C9H11N2O9P + 0.1 N-Acetyl-D-glucosaminyldiphosphodolichol, human liver homolog  (cytosol)

9. UDP-GlcNAc:N-acetyl-D-glucosaminyl diphosphodolichol N-acetyl-D-glucosaminyltransferase (liver) (GLCNACT_L)
   UDP-N-acetyl-D-glucosamine + 0.1 N-Acetyl-D-glucosaminyldiphosphodolichol, human liver homolog → H+ + UDP C9H11N2O12P2 + 0.1 N,N'-Diacetylchitobiosyldiphosphodolichol, human liver homolog  (cytosol)

10. GDPmannose:chitobiosyldiphosphodolichol beta-D-mannosyltransferase (liver) (BDMT_L)
   GDP-D-mannose + 0.1 N,N'-Diacetylchitobiosyldiphosphodolichol, human liver homolog → H+ + GDP C10H12N5O11P2 + 0.1 Beta-D-Mannosyldiacetylchitobiosyldiphosphodolichol, human liver homolog  (cytosol)

11. Glycolipid 1,3-alpha-D-mannosyltransferase (liver) (G13MT_L)
   GDP-D-mannose + 0.1 Beta-D-Mannosyldiacetylchitobiosyldiphosphodolichol, human liver homolog → H+ + GDP C10H12N5O11P2 + 0.1 Alpha-D-mannosyl-beta-D-mannosyl-diacylchitobiosyldiphosphodolichol, human liver homolog  (cytosol)

12. Glycolipid 1,6-alpha-D-mannosyltransferase (liver) (G16MT_L)
   GDP-D-mannose + 0.1 Alpha-D-mannosyl-beta-D-mannosyl-diacylchitobiosyldiphosphodolichol, human liver homolog → H+ + GDP C10H12N5O11P2 + 0.1 (alpha-D-mannosyl)2-beta-D-mannosyl-diacetylchitobiosyldiphosphodolichol, human liver homolog  (cytosol)

13. Glycolipid 1,2-alpha-D-mannosyltransferase (liver) (G12MT1_L)
   GDP-D-mannose + 0.1 (alpha-D-mannosyl)2-beta-D-mannosyl-diacetylchitobiosyldiphosphodolichol, human liver homolog → H+ + GDP C10H12N5O11P2 + 0.1 (alpha-D-mannosyl)3-beta-D-mannosyl-diacetylchitodiphosphodolichol, human liver homolog  (cytosol)

14. Glycolipid 1,2-alpha-D-mannosyltransferase (liver) (G12MT2_L)
   GDP-D-mannose + 0.1 (alpha-D-mannosyl)3-beta-D-mannosyl-diacetylchitodiphosphodolichol, human liver homolog → H+ + GDP C10H12N5O11P2 + 0.1 (alpha-D-Mannosyl)4-beta-D-mannosyl-diacetylchitobiosyldiphosphodolichol, human liver homolog  (cytosol)

15. UDPglucose:dolichyl-phosphate beta-D-glucosyltransferase (liver) (UDPDOLPT_L)
   UDPglucose + 0.1 Dolichol phosphate, human liver homolog → UDP C9H11N2O12P2 + 0.1 Dolichyl beta-D-glucosyl phosphate, human liver homolog  (cytosol)

16. Geranylgeranyltransferase (uterus) (GGT_U)
   16.5 Isopentenyl diphosphate + Trans,trans,cis-Geranylgeranyl diphosphate → 16.5 Diphosphate + 0.1 Dehydrodolichol diphosphate, human uterine homolog  (cytosol)

17. Dehydrodolichol diphosphate phosphatase (uterus) (DEDOLP1_U)
   H2O + 0.1 Dehydrodolichol diphosphate, human uterine homolog → H+ + Phosphate + 0.1 Dehydrodolichol phosphate, human uterine homolog  (cytosol)

18. Dehydrodolichol phosphate phosphatase (uterus) (DEDOLP2_U)
   H2O + 0.1 Dehydrodolichol phosphate, human uterine homolog → Phosphate + 0.1 Dehydrodolichol, human uterine homolog  (cytosol)

19. Dehydrodolichol reductase (uterus) (DEDOLR_U)
   NADPH + H+ + 0.1 Dehydrodolichol, human uterine homolog → NADP+ + 0.1 Dolichol, human uterine homolog  (cytosol)

20. Dolichol kinase, human (uterus) (DOLK_U)
   CTP C9H12N3O14P3 + 0.1 Dolichol, human uterine homolog → H+ + CDP C9H12N3O11P2 + 0.1 Dolichol phosphate, human uterine homolog  (cytosol)

21. Dolichyl-phosphate-mannose-glycolipid alpha-mannosyltransferase (uterus) (DOLPMT3_Uer)
   GDP-D-mannose + 0.1 Dolichol phosphate, human uterine homolog → GDP C10H12N5O11P2 + 0.1 Dolichyl phosphate D-mannose, human uterine homolog  (cytosol)

22. UDP-GlcNAc:dolichol-phosphate GlcNAc phosphotransferase (uterus) (GLCNACPT_U)
   UDP-N-acetyl-D-glucosamine + 0.1 Dolichol phosphate, human uterine homolog → UMP C9H11N2O9P + 0.1 N-Acetyl-D-glucosaminyldiphosphodolichol, human uterine homolog  (cytosol)

23. UDP-GlcNAc:N-acetyl-D-glucosaminyl diphosphodolichol N-acetyl-D-glucosaminyltransferase (uterus) (GLCNACT_U)
   UDP-N-acetyl-D-glucosamine + 0.1 N-Acetyl-D-glucosaminyldiphosphodolichol, human uterine homolog → H+ + UDP C9H11N2O12P2 + 0.1 N,N'-Diacetylchitobiosyldiphosphodolichol, human uterine homolog  (cytosol)

24. GDPmannose:chitobiosyldiphosphodolichol beta-D-mannosyltransferase (uterus) (BDMT_U)
   GDP-D-mannose + 0.1 N,N'-Diacetylchitobiosyldiphosphodolichol, human uterine homolog → H+ + GDP C10H12N5O11P2 + 0.1 Beta-D-Mannosyldiacetylchitobiosyldiphosphodolichol, human uterine homolog  (cytosol)

25. Glycolipid 1,3-alpha-D-mannosyltransferase (uterus) (G13MT_U)
   GDP-D-mannose + 0.1 Beta-D-Mannosyldiacetylchitobiosyldiphosphodolichol, human uterine homolog → H+ + GDP C10H12N5O11P2 + 0.1 Alpha-D-mannosyl-beta-D-mannosyl-diacylchitobiosyldiphosphodolichol, human uterine homolog  (cytosol)

26. Glycolipid 1,6-alpha-D-mannosyltransferase (uterus) (G16MT_U)
   GDP-D-mannose + 0.1 Alpha-D-mannosyl-beta-D-mannosyl-diacylchitobiosyldiphosphodolichol, human uterine homolog → H+ + GDP C10H12N5O11P2 + 0.1 (alpha-D-mannosyl)2-beta-D-mannosyl-diacetylchitobiosyldiphosphodolichol, human uterine homolog  (cytosol)

27. Glycolipid 1,2-alpha-D-mannosyltransferase (uterus) (G12MT1_U)
   GDP-D-mannose + 0.1 (alpha-D-mannosyl)2-beta-D-mannosyl-diacetylchitobiosyldiphosphodolichol, human uterine homolog → H+ + GDP C10H12N5O11P2 + 0.1 (alpha-D-mannosyl)3-beta-D-mannosyl-diacetylchitodiphosphodolichol, human uterine homolog  (cytosol)

28. Glycolipid 1,2-alpha-D-mannosyltransferase (uterus) (G12MT2_U)
   GDP-D-mannose + 0.1 (alpha-D-mannosyl)3-beta-D-mannosyl-diacetylchitodiphosphodolichol, human uterine homolog → H+ + GDP C10H12N5O11P2 + 0.1 (alpha-D-Mannosyl)4-beta-D-mannosyl-diacetylchitobiosyldiphosphodolichol, human uterine homolog  (cytosol)

29. UDPglucose:dolichyl-phosphate beta-D-glucosyltransferase (uterus) (UDPDOLPT_U)
   UDPglucose + 0.1 Dolichol phosphate, human uterine homolog → UDP C9H11N2O12P2 + 0.1 Dolichyl beta-D-glucosyl phosphate, human uterine homolog  (cytosol)

30. Geranylgeranyltransferase (CHO) (GGT)
   2 Geranylgeranyl diphosphate C20H33O7P2 ⇌ Diphosphate + pphtd  (cytosol)